1316414.3 (emmamglass/PATHGENN): Arginine and proline metabolism
Organism: Enterococcus sp. HSIEG1
23 reactions and 42 genes.
The model file names no subsystems; reactions are grouped by the subsystem or pathway that their identifiers have in BiGG, VMH, KEGG or MetaCyc, so a group may be only a fragment of its pathway.
The model names genes by KEGG entries, such as mmw:Mmwyl1_0451. These are probably homologs, not this organism's own genes.

reaction | equation | compartment | EC | gene rule | PMID
rxn38142_c: 4-Guanidinobutanamide amidohydrolase | 4-Guanidinobutanamide + H2O → 4-Guanidinobutanoate + NH3 | cytosol | 3.5.1.4 | mmw:Mmwyl1_0451 or ecas:ECBG_02729 or lagg:B0E33_10030 or fbt:D770_25305 or vei:Veis_0353 | -
rxn00855_c: Acetyl-Coa:Putrescine N-Acetyltransferase | Putrescine + Acetyl-CoA → N-Acetylputrescine + CoA + H+ | cytosol | 2.3.1.57 | bsr:I33_2699 or vcp:H9L18_13605 or ful:C4N20_06050 or ega:AL523_15320 or pms:KNP414_04298 | -
rxn32253_c: L-erythro-4-Hydroxyglutamate:2-oxoglutarate aminotransferase | (2S,4R)-2-amino-4-hydroxypentanedioate + 2-Oxoglutarate ⇌ (2R)-2-hydroxy-4-oxopentanedioate + L-Glutamate | cytosol | 2.6.1.1, 2.6.1.23 | pfu:PF0522 or nou:Natoc_0994 | -
rxn38121_c: 2-N-acetyl-L-ornithine:L-glutamate N-acetyltransferase | N-Acetylornithine + L-Glutamate ⇌ Ornithine + N-Acetyl-L-glutamate | cytosol | 2.3.1.35 | ega:AL523_07090 | -
rxn28051_c: Carbamoyl-phosphate:L-ornithine carbamoyltransferase | Ornithine + Carbamoylphosphate → Citrulline + Phosphate + H+ | cytosol | 2.1.3.3 | nsa:Nitsa_0260 or ega:AL523_10445 or ecas:ECBG_03142 or pya:PYCH_05820 or stq:Spith_0607 or lsa:LCA_0371 or csci:HDCHBGLK_00892 | -
rxn30332_c: ACETYLGLUTKIN-RXN | ATP + N-Acetyl-L-glutamate ⇌ ADP + n-acetylglutamyl-phosphate | cytosol | 2.7.2.8 | ecas:ECBG_01522 | -
rxn30339_c: N-Acetyl-G-Glutamyl-Phosphate Reductase, Irreversible, Mitochondrial | n-acetylglutamyl-phosphate + NADPH + H+ ⇌ 2-Acetamido-5-oxopentanoate + NADP + Phosphate | cytosol | 1.2.1.38 | ega:AL523_07085 | -
rxn30089_c: 2-N-acetyl-L-ornithine:2-oxoglutarate 5-aminotransferase | 2-Oxoglutarate + N-Acetylornithine ⇌ L-Glutamate + 2-Acetamido-5-oxopentanoate | cytosol | 2.6.1.11 | ega:AL523_07080 | -
rxn33610_c: Amino-Acid N-Acetyltransferase | Acetyl-CoA + L-Glutamate → CoA + H+ + N-Acetyl-L-glutamate | cytosol | 2.3.1.1 | ega:AL523_07090 or ock:EXM22_04220 or cpc:Cpar_0156 or ade:Adeh_1022 | -
rxn38123_c: ATP-L-glutamate 5-phosphotransferase | ATP + L-Glutamate ⇌ L-Glutamyl 5-phosphate + ADP | cytosol | 2.7.2.11 | ega:AL523_05140 | -
rxn34567_c: Glutamate-5-Semialdehyde Dehydrogenase, Glyoxysome | NADPH + H+ + L-Glutamyl 5-phosphate → L-Glutamate5-semialdehyde + NADP + Phosphate | cytosol | 1.2.1.41 | ecas:ECBG_01168 | -
rxn03426_c: D-Aspartate:2-oxoglutarate aminotransferase | D-Aspartate + 4-Hydroxy-2-oxoglutarate ⇌ 4-Hydroxy-L-glutamate + Oxaloacetate | cytosol | 2.6.1.21 | ecas:ECBG_01093 | -
rxn38909_c: 1-pyrroline-5-carboxylate reductase | L-Proline + NADP ⇌ 1-Pyrroline-5-carboxylate + NADPH + 2 H+ | cytosol | 1.5.1.2 | ega:AL523_07330 or fpla:A4U99_07255 | -
rxn38910_c: 1-pyrroline-5-carboxylate reductase | NAD + L-Proline ⇌ NADH + 2 H+ + 1-Pyrroline-5-carboxylate | cytosol | 1.5.1.2 | ega:AL523_07330 or fpla:A4U99_07255 | -
rxn30397_c: HPROa | trans-4-Hydroxy-L-proline + NAD ⇌ 3-Hydroxy-L-1-pyrroline-5-carboxylate + NADH + 2 H+ | cytosol | 1.5.1.2 | ega:AL523_07330 or fpla:A4U99_07255 | -
rxn30398_c: L-hydroxyproline dehydrogenase (NADP) | NADP + trans-4-Hydroxy-L-proline ⇌ NADPH + 2 H+ + 3-Hydroxy-L-1-pyrroline-5-carboxylate | cytosol | 1.5.1.2 | ega:AL523_07330 or fpla:A4U99_07255 | -
rxn02090_c: Creatinine iminohydrolase | Creatinine + H2O + H+ ⇌ N-Methylhydantoin + NH3 | cytosol | 3.5.4.1, 3.5.4.21 | ega:AL523_16980 or hadh:FRZ61_25300 or sfa:Sfla_2548 | -
rxn00933_c: Proline Racemase | L-Proline → D-Proline | cytosol | 5.1.1.4 | apra:G3A50_21160 | -
rxn01374_c: Creatinine amidohydrolase | Creatinine + H2O ⇌ Creatine | cytosol | 3.5.2.10 | crs:FQB35_12790 | -
rxn00002_c: Urea-1-carboxylate amidohydrolase | Allophanate + H2O + 3 H+ → 2 CO2 + 2 NH3 | cytosol | 3.5.1.54 | ndp:E2C04_14660 | -
rxn33448_c: ARGININE-DEIMINASE-RXN | H2O + L-Arginine → NH3 + Citrulline | cytosol | 3.5.3.6 | vpi:BW732_06945 or ega:AL523_10040 or ecas:ECBG_03141 | -
rxn30602_c: AGMATINE-DEIMINASE-RXN | Agmatine + H2O → N-Carbamoylputrescine + NH3 | cytosol | 3.5.3.12 | ehr:EHR_01655 | -
rxn05124_c: rxn05124 | gamma-L-Glutamylputrescine + H2O + O2 → gamma-glutamyl-gamma-butyraldehyde + NH3 + H2O2 | cytosol | 1.4.3.-, 1.4.3.M3 | cagg:HYG79_08775 | -